AGORA 1.03 Peptoniphilus indolicus ATCC 29427, a genome-scale metabolic model of Peptoniphilus indolicus ATCC 29427: subsystems with one or two reactions

Tyrosine metabolism
- 3,4-Dihydroxymandelaldehyde + H+ + NADH <-> 3,4-Dihydroxyphenylethyleneglycol + NAD+ in the cytosol. 3, 4-Dihydroxyphenylethyleneglycol:NAD+ Oxidoreductase (EC 1.1.1.1), encoded by g.28898.CDS.618.
- 2-Oxoglutarate + L-tyrosine <-> 3-(4-hydroxyphenyl)pyruvate + L-glutamate(1-) in the cytosol. Tyrosine Transaminase (EC 2.6.1.1, 2.6.1.5, 2.6.1.57), encoded by g.28898.CDS.268 or g.28898.CDS.801.

beta-Alanine metabolism
- 4-Aminobutanal + H2O + NAD+ -> 4-Aminobutanoate + 2 H+ + NADH in the cytosol. Aminobutyraldehyde Dehydrogenase (EC 1.2.1.-, 1.2.1.19, 1.2.1.3), encoded by g.28898.CDS.1348.

Aminobenzoate degradation
- Benzamide + H2O -> benzoate + Ammonium in the cytosol. Acylamide aminohydrolase, encoded by g.28898.CDS.1822.

Heme synthesis
- Coproporphyrinogen III + 2 H+ + O2 -> 2 CO2 + 2 H2O + Protoporphyrinogen IX in the cytosol. Coproporphyrinogen Oxidase (O2 Required) (EC 1.3.3.3), encoded by g.28898.CDS.1274.

Starch and sucrose metabolism
- 3-Phospho-D-glyceroyl phosphate + D-Glucose 1-phosphate <-> 3-Phospho-D-glycerate + Alpha-D-Glucose 1,6-bisphosphate in the cytosol. 3 phospho D glyceroyl phosphate alpha D glucose 1 phosphate 6 phosphotransferase, encoded by g.28898.CDS.67.

Galactose metabolism
- D-Glucose 1-phosphate + H+ + UTP <-> Diphosphate + UDPglucose in the cytosol. UTP-Glucose-1-Phosphate Uridylyltransferase, encoded by g.28898.CDS.1529.

tRNA Charging
- ATP + L-glutamate(1-) + tRNA (Glu) -> AMP + L-Glutamyl-tRNA(Glu) + Diphosphate in the cytosol. Glutamyl-tRNA synthetase (EC 6.1.1, 6.1.1.17, 6.1.1.24), encoded by g.28898.CDS.409.

Lipopolysaccharide biosynthesis
- D-Glycero-D-manno-heptose 1,7-bisphosphate + H2O -> D-Glycero-D-manno-heptose 1-phosphate + phosphate in the cytosol. D-glycero-D-manno-heptose 1,7-bisphosphate phosphatase, encoded by g.28898.CDS.2131.
- CTP + 3-Deoxy-D-manno-2-octulosonate -> CMP-3-deoxy-D-manno-octulosonate + Diphosphate in the cytosol. 3-deoxy-manno-octulosonate cytidylyltransferase (EC 2.7.7.38), encoded by g.28898.CDS.1593.

Tetrahydrobiopterin metabolism
- GTP + H2O -> 7,8-dihydroneopterin 3-triphosphate(4-) + Formate + H+ in the cytosol. GTP Cyclohydrolase I (EC 3.5.4.16), encoded by g.28898.CDS.2052 or g.28898.CDS.1204.

Miscellaneous
- CO2 + H2O <-> H+ + Bicarbonate in the cytosol. Carboxylic Acid Dissociation, no gene assigned.
- H2O + triphosphate(5-) -> H+ + phosphate + Diphosphate in the cytosol. Inorganic Triphosphatase (EC 3.6.1.25), no gene assigned.

Biosynthesis of siderophore group nonribosomal peptides
- H2O + Isochorismate -> 2,3-Dihydro-2,3-dihydroxybenzoate + pyruvate in the cytosol. isochorismatase (EC 3.3.2.1), encoded by g.28898.CDS.130.

Squalene and cholesterol synthesis
- Isopentenyl diphosphate <-> Dimethylallyl diphosphate in the cytosol. Isopentenyl-Diphosphate D-Isomerase (EC 5.3.3.2), encoded by g.28898.CDS.1968.

Unassigned
- H+ + Oxaloacetate -> CO2 + pyruvate in the cytosol. Oxaloacetate Decarboxylase (EC 1.1.1.38, 1.1.1.40, 4.1.1.3), encoded by g.28898.CDS.1281 or g.28898.CDS.426 or (g.28898.CDS.923 or g.28898.CDS.317).

Oxidative phosphorylation
- H2O + Diphosphate -> H+ + 2 phosphate in the cytosol. Inorganic Diphosphatase (EC 3.6.1.1), encoded by g.28898.CDS.1549.

Vitamin A metabolism
- NAD+ + All-trans-Retinol <-> H+ + NADH + All-trans-Retinal in the cytosol. Retinol Dehydrogenase (All-Trans) (EC 1.1.1.1, 1.1.1.105), encoded by g.28898.CDS.618.

Carbon fixation in photosynthetic organisms
- H2O + Sedoheptulose 1,7-bisphosphate -> phosphate + Sedoheptulose 7-phosphate in the cytosol. Sedoheptulose 1,7-bisphosphate 1-phosphohydrolase, encoded by g.28898.CDS.428.

Selenoamino acid metabolism
- H2O + Se-Adenosylselenohomocysteine -> Adenosine + Selenohomocysteine in the cytosol. Se-Adenosylselenohomocysteine Hydrolase (EC 3.3.1.1), encoded by g.28898.CDS.130.
- ATP + H2O + Selenide -> AMP + phosphate + Selenophosphate in the cytosol. Selenophosphate Synthase (EC 2.7.9.3), encoded by g.28898.CDS.58.

Naphthalene degradation
- Naphthyl-2-methyl-succinic acid + Succinyl-CoA <-> Naphthyl-2-methyl-succinyl-CoA + Succinate in the cytosol. Acetyl-CoA:acetoacetyl-CoA transferase, alpha subunit (EC 2.8.3.8), encoded by g.28898.CDS.478 and unknown gene.

ROS detoxification
- Hydrogen peroxide + Reduced thioredoxin -> 2 H2O + Oxidized thioredoxin in the cytosol. hydrogen peroxide reductase (thioredoxin) (EC 1.11.1.15, 1.11.1.16), encoded by g.28898.CDS.92.

Others
- H2O + Peptide-L-methionine + Oxidized thioredoxin <-> Peptide-L-methionine (R)-S-oxide + Reduced thioredoxin in the cytosol. Peptide-methionine thioredoxin-disulfide S-oxidoreductase, encoded by g.28898.CDS.533.

Sulfur metabolism
- H+ + NADPH + Oxidized thioredoxin <-> NADP+ + Reduced thioredoxin in the cytosol. Thioredoxin reductase (EC 1.8.1.9), encoded by g.28898.CDS.1845 or g.28898.CDS.1636.
- 2 Reduced glutathione + thiosulfate(2-) <-> Oxidized glutathione + Hydrogen sulfide + Sulfite in the cytosol. Thiosulfate thiol sulfurtransferase, encoded by g.28898.CDS.206 or g.28898.CDS.1230 or g.28898.CDS.1380 or g.28898.CDS.1620.

Bile acid synthesis
- NAD+ + 5beta-cholestane-3alpha,7alpha,26-triol <-> H+ + NADH + 3alpha,7alpha-dihydroxy-5beta-cholestan-26-al in the cytosol. Alcohol Dehydrogenase Bile Acid Biosynthesis, encoded by g.28898.CDS.618.